TCA cycle in Turicimonas muris YL45
Subsystem of EMBL GEMs Turicimonas muris YL45, a genome-scale metabolic model of Turicimonas muris YL45. It holds 3 reactions and 5 genes.
The model file names no subsystems; reactions are grouped by the subsystem or pathway that their identifiers have in BiGG, VMH, KEGG or MetaCyc, so a group may be only a fragment of its pathway.

1. FRD5, EC 1.3.99.1
   Fumarate + Menaquinol 6 => Succinate + Menaquinone 6  (cytosol)
   Genes: I5Q81_RS00355 and I5Q81_RS00360 and I5Q81_RS03825

2. Pyruvate dehydrogenase (dihydrolipoamide dehydrogenase) reversible (PDHcr), EC 1.8.1.4
   NAD+ + Dihydrolipoamide => H+ + NADH + Lipoamide  (cytosol)
   Genes: lpdA

3. Oxoglutarate dehydrogenase (lipoamide) (AKGDa), EC 1.2.4.2
   2-Oxoglutarate + H+ + Lipoamide <=> CO2 + S Succinyldihydrolipoamide  (cytosol)
   Genes: I5Q81_RS12120